One subsystem of Lactobacillus jensenii strain SNUV360 (Tjmoutinho/Lactobacillus), a genome-scale metabolic model of Lactobacillus jensenii: 7 reactions and 7 genes.
The model file names no subsystems; reactions are grouped by the subsystem or pathway that their identifiers have in BiGG, VMH, KEGG or MetaCyc, so a group may be only a fragment of its pathway.

reaction | equation | compartment | EC | gene rule | PMID
D-xylose aldose-ketose-isomerase | Xylose <=> D-Lyxulose | cytosol | 5.3.1.5 | 109790__SBML_DOT!SBML_DOT__peg_._1253 | -
UTP:alpha-D-glucose-1-phosphate uridylyltransferase | UTP + Glucose-1-phosphate <=> PPi + UDP-glucose | cytosol | 2.7.7.9 | 109790__SBML_DOT!SBML_DOT__peg_._604 | -
rxn05122 | H2O + Digalacturonate <=> 2 D-Galacturonate | cytosol | 3.2.1.67 | 109790__SBML_DOT!SBML_DOT__peg_._237 | -
L-ribulose-5-phosphate 3-epimerase | L-ribulose-5-phosphate <=> L-Xylulose 5-phosphate | cytosol | 5.-.-.-, 5.1.3.1, 5.1.3.22 | 109790__SBML_DOT!SBML_DOT__peg_._620 | -
L-Arabitol:NADP+ 1-oxidoreductase | NADP + L-Lyxitol <=> NADPH + H+ + L-Arabinose | cytosol | 1.1.1.21 | 109790__SBML_DOT!SBML_DOT__peg_._133 | -
L-Arabinose aldose-ketose-isomerase | L-Arabinose <=> L-Ribulose | cytosol | 5.3.1.4 | 109790__SBML_DOT!SBML_DOT__peg_._1265 | -
L-xylulose 1-phosphate glycolaldehyde-lyase (glycerone-phosphate-forming) | L-Xylulose 1-phosphate <=> Glycerone-phosphate + Glycolaldehyde | cytosol | 4.1.2.19 | 109790__SBML_DOT!SBML_DOT__peg_._586 | -

Subsystem: Pentose and glucuronate interconversions